EMBL GEMs Enterobacter hormaechei subsp steigerwaltii DSM 16691: Methylglyoxal Metabolism
Organism: Enterobacter hormaechei subsp steigerwaltii DSM 16691
6 reactions and 10 genes.
The model file names no subsystems; reactions are grouped by the subsystem or pathway that their identifiers have in BiGG, VMH, KEGG or MetaCyc, so a group may be only a fragment of its pathway.

- Dihydroxyacetone phosphate -> Methylglyoxal + Phosphate in the cytosol. Methylglyoxal synthase (EC 4.2.3.3), encoded by WP_003858146.1 or WP_015572360.1 (can also be spontaneous).
- H+ + Methylglyoxal + Nicotinamide adenine dinucleotide phosphate - reduced -> Acetol + Nicotinamide adenine dinucleotide phosphate in the cytosol. Aldose reductase (methylglyoxal) (EC 1.1.1.-), encoded by WP_017383171.1 or WP_017692976.1 or WP_017694474.1 or WP_032655034.1.
- H+ + Methylglyoxal + Nicotinamide adenine dinucleotide - reduced -> D-Lactaldehyde + Nicotinamide adenine dinucleotide in the cytosol. D-Lactaldehyde:NAD+ 1-oxidoreductase (EC 1.1.1.79), encoded by WP_058687692.1.
- H+ + D-Lactaldehyde + Nicotinamide adenine dinucleotide - reduced <-> (R)-Propane-1,2-diol + Nicotinamide adenine dinucleotide in the cytosol. Lacaldehyde reductase (R-propane-1,2-diol forming) (EC 1.1.1.77), no gene assigned.
- Reduced glutathione + Methylglyoxal -> (R)-S-Lactoylglutathione in the cytosol. Lactoylglutathione lyase (EC 4.4.1.5), encoded by gloA.
- H2O + (R)-S-Lactoylglutathione -> Reduced glutathione + H+ + D-Lactate in the cytosol. Hydroxyacylglutathione hydrolase (EC 3.1.2.6), encoded by WP_032619969.1 or WP_058689026.1.

Genes: WP_017383171.1, WP_017692976.1, WP_017694474.1, WP_032655034.1, WP_032619969.1, WP_058689026.1, WP_058687692.1, gloA, WP_003858146.1, WP_015572360.1